Pathway: Metabolic pathways - Stutzerimonas zhaodongensis (part 8 of 9)
KEGG pathway pzd01100
Organism: Stutzerimonas zhaodongensis (Prokaryotes > Bacteria > other Gammaproteobacteria > Stutzerimonas)
Projected from a reference pathway through KEGG orthologs, so not all of it need apply to this organism.

[Further reactions]
* UMP <=> Uracil. UMP + Diphosphate <=> Uracil + 5-Phospho-alpha-D-ribose 1-diphosphate (R00966, EC 2.4.2.9). Catalysed by uracil phosphoribosyltransferase: upp (KQ248_10375); pyrimidine operon attenuation protein / uracil phosphoribosyltransferase: pyrR (KQ248_06585).
* UMP <=> Uracil. UMP + H2O <=> Uracil + D-Ribose 5-phosphate (R12955, EC 3.2.2.10). Catalysed by pyrimidine/purine-5'-nucleotide nucleosidase: ppnN.
* Riboflavin <=> FMN. FMN + H2O <=> Riboflavin + Orthophosphate (R00548, EC 3.1.3.102). Catalysed by FMN hydrolase / 5-amino-6-(5-phospho-D-ribitylamino)uracil phosphatase: KQ248_01655.
* Thiamin diphosphate <=> Thiamin monophosphate. Thiamin diphosphate + H2O <=> Thiamin monophosphate + Orthophosphate (R00615, EC 3.6.1.-). Catalysed by ribosome biogenesis GTPase / thiamine phosphate phosphatase: rsgA.
* Thiamin diphosphate <=> Thiamin triphosphate. Thiamin diphosphate + ADP <=> Thiamin triphosphate + AMP (R11319, EC 2.7.4.3). Catalysed by adenylate kinase: adk.
* Inositol 1-phosphate <=> myo-Inositol. Inositol 1-phosphate + H2O <=> myo-Inositol + Orthophosphate (R01185, EC 3.1.3.25). Catalysed by myo-inositol-1(or 4)-monophosphatase: KQ248_11260, KQ248_11675.
* Triacylated phosphatidyl-myo-inositol dimannoside <=> Triacylated phosphatidyl-myo-inositol trimannoside. GDP-D-mannose + Triacylated phosphatidyl-myo-inositol dimannoside <=> GDP + Triacylated phosphatidyl-myo-inositol trimannoside (R11994, EC 2.4.1.-). Catalysed by alpha-1,6-mannosyltransferase: KQ248_19985.
* Menaquinone <=> Menaquinol. Menaquinone + H+ + NADH <=> Menaquinol + NAD+ (R02964, EC 1.6.5.2). Catalysed by NAD(P)H dehydrogenase (quinone): wrbA (KQ248_19040), wrbA (KQ248_19410).
* 2-Polyprenyl-6-methoxyphenol <=> 2-Polyprenyl-6-methoxy-1,4-benzoquinone. 2-Polyprenyl-6-methoxyphenol + Oxygen <=> 2-Polyprenyl-6-methoxy-1,4-benzoquinone + H2O (R08773, EC 1.14.13.-). Catalysed by 2-octaprenyl-6-methoxyphenol hydroxylase: ubiH.
* 2-Polyprenyl-6-methoxy-1,4-benzoquinone <=> 2-Polyprenyl-3-methyl-6-methoxy-1,4-benzoquinone. 2-Polyprenyl-6-methoxy-1,4-benzoquinone + S-Adenosyl-L-methionine <=> 2-Polyprenyl-3-methyl-6-methoxy-1,4-benzoquinone + S-Adenosyl-L-homocysteine (R08774). Catalysed by demethylmenaquinone methyltransferase / 2-methoxy-6-polyprenyl-1,4-benzoquinol methylase: ubiE.
* 2-Polyprenyl-3-methyl-6-methoxy-1,4-benzoquinone <=> 2-Polyprenyl-3-methyl-5-hydroxy-6-methoxy-1,4-benzoquinone. 2-Polyprenyl-3-methyl-6-methoxy-1,4-benzoquinone + Reduced acceptor + Oxygen <=> 2-Polyprenyl-3-methyl-5-hydroxy-6-methoxy-1,4-benzoquinone + Acceptor + H2O (R08775, EC 1.14.13.-). Catalysed by 3-demethoxyubiquinol 3-hydroxylase: coq7.
* Links Ubiquinol and Ubiquinone. 2 Ubiquinol + Oxygen + 4 H+ <=> 2 Ubiquinone + 2 H2O + 4 H+ (R11325, EC 7.1.1.7). Catalysed by cytochrome bd ubiquinol oxidase subunit I: KQ248_12705, KQ248_13260; cytochrome bd ubiquinol oxidase subunit II: cydB (KQ248_12710), cydB (KQ248_13265).
* Carboxynorspermidine <=> Norspermidine. Carboxynorspermidine <=> Norspermidine + CO2 (R09082, EC 4.1.1.96). Catalysed by carboxynorspermidine decarboxylase: KQ248_10160.
* meso-2,6-Diaminoheptanedioate <=> UDP-N-acetylmuramoyl-L-alanyl-gamma-D-glutamyl-meso-2,6-diaminopimelate. ATP + UDP-N-acetylmuramoyl-L-alanyl-D-glutamate + meso-2,6-Diaminoheptanedioate <=> ADP + Orthophosphate + UDP-N-acetylmuramoyl-L-alanyl-gamma-D-glutamyl-meso-2,6-diaminopimelate (R02788, EC 6.3.2.13). Catalysed by UDP-N-acetylmuramoyl-L-alanyl-D-glutamate--2,6-diaminopimelate ligase: KQ248_09880.
* UDP-N-acetylmuramoyl-L-alanyl-gamma-D-glutamyl-meso-2,6-diaminopimelate <=> UDP-N-acetylmuramoyl-L-alanyl-D-glutamyl-6-carboxy-L-lysyl-D-alanyl-D-alanine. ATP + UDP-N-acetylmuramoyl-L-alanyl-gamma-D-glutamyl-meso-2,6-diaminopimelate + D-Alanyl-D-alanine <=> ADP + Orthophosphate + UDP-N-acetylmuramoyl-L-alanyl-D-glutamyl-6-carboxy-L-lysyl-D-alanyl-D-alanine (R04617, EC 6.3.2.10). Catalysed by UDP-N-acetylmuramoyl-tripeptide--D-alanyl-D-alanine ligase: KQ248_09885.
* UDP-N-acetylmuramoyl-L-alanyl-D-glutamyl-6-carboxy-L-lysyl-D-alanyl-D-alanine <=> Undecaprenyl-diphospho-N-acetylmuramoyl-L-alanyl-D-glutamyl-meso-2,6-diaminopimeloyl-D-alanyl-D-alanine. UDP-N-acetylmuramoyl-L-alanyl-D-glutamyl-6-carboxy-L-lysyl-D-alanyl-D-alanine + di-trans,poly-cis-Undecaprenyl phosphate <=> UMP + Undecaprenyl-diphospho-N-acetylmuramoyl-L-alanyl-D-glutamyl-meso-2,6-diaminopimeloyl-D-alanyl-D-alanine (R05630, EC 2.7.8.13). Catalysed by phospho-N-acetylmuramoyl-pentapeptide-transferase: mraY (KQ248_09890).
* Undecaprenyl-diphospho-N-acetylmuramoyl-L-alanyl-D-glutamyl-meso-2,6-diaminopimeloyl-D-alanyl-D-alanine <=> Undecaprenyl-diphospho-N-acetylmuramoyl-(N-acetylglucosamine)-L-alanyl-D-glutamyl-meso-2,6-diaminopimeloyl-D-alanyl-D-alanine. Undecaprenyl-diphospho-N-acetylmuramoyl-L-alanyl-D-glutamyl-meso-2,6-diaminopimeloyl-D-alanyl-D-alanine + UDP-N-acetyl-alpha-D-glucosamine <=> Undecaprenyl-diphospho-N-acetylmuramoyl-(N-acetylglucosamine)-L-alanyl-D-glutamyl-meso-2,6-diaminopimeloyl-D-alanyl-D-alanine + UDP (R05032, EC 2.4.1.227). Catalysed by UDP-N-acetylglucosamine--N-acetylmuramyl-(pentapeptide) pyrophosphoryl-undecaprenol N-acetylglucosamine transferase: murG (KQ248_09905).
* UDP-glucose <=> D-Glucose 1-phosphate. UDP-glucose + H2O <=> UMP + D-Glucose 1-phosphate (R00287, EC 3.6.1.9). Catalysed by nucleoside triphosphate diphosphatase: mazG.
* Sucrose <=> D-Glucose + D-Fructose. Sucrose + H2O <=> D-Fructose + D-Glucose (R00801, EC 3.2.1.20). Catalysed by alpha-glucosidase: KQ248_01735, KQ248_18635.
* alpha,alpha-Trehalose <=> D-Glucose. alpha,alpha-Trehalose + H2O <=> 2 D-Glucose (R00010, EC 3.2.1.28). Catalysed by alpha,alpha-trehalase: treF (KQ248_06950).
* UDP-glucose <=> alpha,alpha'-Trehalose 6-phosphate. UDP-glucose + alpha-D-Glucose 6-phosphate <=> UDP + alpha,alpha'-Trehalose 6-phosphate (R02737, EC 2.4.1.15). Catalysed by trehalose 6-phosphate synthase: otsA (KQ248_10195).
* alpha,alpha'-Trehalose 6-phosphate <=> alpha,alpha-Trehalose. alpha,alpha'-Trehalose 6-phosphate + H2O <=> alpha,alpha-Trehalose + Orthophosphate (R02778, EC 3.1.3.12). Catalysed by trehalose 6-phosphate phosphatase: otsB (KQ248_10190).
* Cellobiose <=> D-Glucose. Cellobiose + H2O <=> 2 D-Glucose (R00306, EC 3.2.1.21). Catalysed by beta-glucosidase: bglX.
* Cellulose <=> Cellodextrin. Cellulose + H2O <=> Cellulose + Cellodextrin (R11307, EC 3.2.1.4). Catalysed by endoglucanase: KQ248_15290, KQ248_17660, KQ248_20055.
* Cellodextrin <=> Cellobiose. Cellodextrin + (n-2) H2O <=> (n-2) D-Glucose + Cellobiose (R02887, EC 3.2.1.21). Catalysed by beta-glucosidase: bglX.
* Cellodextrin <=> Cellobiose (R11308, EC 3.2.1.4). Catalysed by endoglucanase: KQ248_15290, KQ248_17660, KQ248_20055.
* beta-D-Glucoside <=> D-Glucose. beta-D-Glucoside + H2O <=> D-Glucose + ROH (R03527, EC 3.2.1.21). Catalysed by beta-glucosidase: bglX.
* D-Glucarate <=> 5-Dehydro-4-deoxy-D-glucarate. D-Glucarate <=> 5-Dehydro-4-deoxy-D-glucarate + H2O (R02752, EC 4.2.1.40). Catalysed by glucarate dehydratase: KQ248_15775, gudD (KQ248_15790).
* 5-Dehydro-4-deoxy-D-glucarate <=> 2,5-Dioxopentanoate. 5-Dehydro-4-deoxy-D-glucarate <=> 2,5-Dioxopentanoate + H2O + CO2 (R02279, EC 4.2.1.41). Catalysed by 5-dehydro-4-deoxyglucarate dehydratase: kdgD (KQ248_15780).
* 2,5-Dioxopentanoate <=> 2-Oxoglutarate. 2,5-Dioxopentanoate + NAD+ + H2O <=> 2-Oxoglutarate + NADH + H+ (R11768, EC 1.2.1.-). Catalysed by alpha-ketoglutaric semialdehyde dehydrogenase: KQ248_15785.
* D-Glucarate <=> 2-Dehydro-3-deoxy-D-glucarate. D-Glucarate <=> 2-Dehydro-3-deoxy-D-glucarate + H2O (R08056, EC 4.2.1.40). Catalysed by glucarate dehydratase: KQ248_15775, gudD.
* L-Arabinonate <=> 2-Dehydro-3-deoxy-L-arabinonate. L-Arabinonate <=> 2-Dehydro-3-deoxy-L-arabinonate + H2O (R02522, EC 4.2.1.25). Catalysed by L-arabonate dehydrase: KQ248_17470.
* O-Succinyl-L-homoserine <=> L-Homocysteine. O-Succinyl-L-homoserine + Hydrogen sulfide <=> L-Homocysteine + Succinate (R01288, EC 2.5.1.-). Catalysed by O-succinylhomoserine sulfhydrylase: KQ248_13235.
* 4-Hydroxybenzoyl-CoA <=> 4-Hydroxybenzoate. 4-Hydroxybenzoyl-CoA + H2O <=> 4-Hydroxybenzoate + CoA (R01301, EC 3.1.2.23). Catalysed by 4-hydroxybenzoyl-CoA thioesterase: ybgC (KQ248_18945).
* 3-Hydroxyanthranilate <=> Cinnavalininate. 2 3-Hydroxyanthranilate + 4 Oxygen <=> Cinnavalininate + 2 Superoxide + 2 Hydrogen peroxide + 2 H+ (R02670, EC 1.11.1.21, 1.11.1.6). Catalysed by catalase: KQ248_00190, katE (KQ248_03445); catalase-peroxidase: katG.
* Nicotinate D-ribonucleotide <=> Nicotinate. Nicotinate D-ribonucleotide + Diphosphate + ADP + Orthophosphate <=> Nicotinate + 5-Phospho-alpha-D-ribose 1-diphosphate + ATP + H2O + H+ (R01724, EC 6.3.4.21). Catalysed by nicotinate phosphoribosyltransferase: pncB (KQ248_20430).
* Nicotinate D-ribonucleotide <=> Deamino-NAD+. Deamino-NAD+ + H2O <=> AMP + Nicotinate D-ribonucleotide (R03004, EC 3.6.1.22, 3.6.1.9). Catalysed by NAD+ diphosphatase: nudC (KQ248_16385); nucleoside triphosphate diphosphatase: mazG.
* Nicotinate D-ribonucleotide <=> Nicotinate D-ribonucleoside. Nicotinate D-ribonucleotide + H2O <=> Nicotinate D-ribonucleoside + Orthophosphate (R03346, EC 3.1.3.5). Catalysed by 5'-nucleotidase: KQ248_03710; 5'/3'-nucleotidase: surE.
* NAD+ <=> NADP+. ATP + NAD+ <=> ADP + NADP+ (R00104, EC 2.7.1.23). Catalysed by NAD+ kinase: KQ248_13320.
* NAD+ <=> NADP+. NADPH + NAD+ <=> NADP+ + NADH (R00112, EC 1.6.1.1). Catalysed by NAD(P) transhydrogenase: sthA (KQ248_19345).
* NAD+ <=> Nicotinamide. NAD+ + Histone N6-acetyl-L-lysine + H2O <=> Nicotinamide + Histone-L-lysine + O-Acetyl-ADP-ribose + H+ (R10633, EC 2.3.1.286). Catalysed by NAD-dependent protein deacetylase/lipoamidase: KQ248_08425, KQ248_15340.
* NAD+ <=> Nicotinamide. NAD+ + Protein N6-acetyl-L-lysine + H2O <=> Nicotinamide + Protein lysine + O-Acetyl-ADP-ribose + H+ (R10634, EC 2.3.1.286). Catalysed by NAD-dependent protein deacetylase/lipoamidase: KQ248_08425, KQ248_15340.
* NAD+ <=> NADP+. NADPH + NAD+ + H+ <=> NADP+ + NADH + H+ (R13176, EC 7.1.1.1). Catalysed by proton-translocating NAD(P)+ transhydrogenase subunit alpha: KQ248_03350, KQ248_03355; proton-translocating NAD(P)+ transhydrogenase subunit beta: KQ248_03360.
* dGDP <=> dGTP. dGTP + Pyruvate <=> dGDP + Phosphoenolpyruvate (R01858, EC 2.7.1.40). Catalysed by pyruvate kinase: pyk.
* dGDP <=> dGMP. ATP + dGMP <=> ADP + dGDP (R02090, EC 2.7.4.8). Catalysed by guanylate kinase: gmk.
* dCDP <=> dCMP. ATP + dCMP <=> ADP + dCDP (R01665, EC 2.7.4.25). Catalysed by CMP/dCMP kinase: cmk.
* 4-Methyl-2-oxopentanoate <=> L-Leucine. L-Leucine + H2O + NAD+ <=> 4-Methyl-2-oxopentanoate + Ammonia + NADH + H+ (R01088, EC 1.4.1.9). Catalysed by leucine dehydrogenase: KQ248_00065, KQ248_22350.
* L-Alanine <=> D-Alanine (R00401, EC 5.1.1.1). Catalysed by alanine racemase: alr (KQ248_08980).
* Formate <=> CO2. Formate + NAD+ <=> H+ + CO2 + NADH (R00519, EC 1.17.1.9). Catalysed by formate dehydrogenase major subunit: fdhF (KQ248_05680), fdnG (KQ248_16010), fdhF (KQ248_17120); formate dehydrogenase iron-sulfur subunit: KQ248_05675, fdxH (KQ248_16005); formate dehydrogenase subunit delta: KQ248_05685; formate dehydrogenase subunit gamma: KQ248_05670, KQ248_16000.
* L-Citrulline <=> L-Arginine. L-Arginine + H2O <=> L-Citrulline + Ammonia (R00552, EC 3.5.3.6). Catalysed by arginine deiminase: arcA (KQ248_06485).
* 4-Guanidinobutanal <=> 4-Guanidinobutanoate. 4-Guanidinobutanal + NAD+ + H2O <=> 4-Guanidinobutanoate + NADH + H+ (R03177, EC 1.2.1.54). Catalysed by 4-guanidinobutyraldehyde dehydrogenase / NAD-dependent aldehyde dehydrogenase: KQ248_05070.
* Indole <=> L-Tryptophan. L-Serine + Indole <=> L-Tryptophan + H2O (R00674, EC 4.2.1.20). Catalysed by tryptophan synthase alpha chain: trpA; tryptophan synthase beta chain: trpB.
* Pyridoxal phosphate <=> Pyridoxamine phosphate. Pyridoxamine phosphate + H2O + Oxygen <=> Pyridoxal phosphate + Ammonia + Hydrogen peroxide (R00277, EC 1.4.3.5). Catalysed by pyridoxamine 5'-phosphate oxidase: pdxH.
* D-Gluconic acid <=> D-Glucono-1,5-lactone. D-Glucono-1,5-lactone + H2O <=> D-Gluconic acid (R01519, EC 3.1.1.17). Catalysed by gluconolactonase: KQ248_14485.
* D-Glucono-1,5-lactone <=> beta-D-Glucose. beta-D-Glucose + NAD+ <=> D-Glucono-1,5-lactone + NADH + H+ (R01520, EC 1.1.1.47). Catalysed by glucose 1-dehydrogenase: KQ248_06945.
* D-Glucono-1,5-lactone <=> beta-D-Glucose. beta-D-Glucose + NADP+ <=> D-Glucono-1,5-lactone + NADPH + H+ (R01521, EC 1.1.1.47). Catalysed by glucose 1-dehydrogenase: KQ248_06945.
* D-Glucono-1,5-lactone <=> D-Glucose. D-Glucose + Ubiquinone <=> D-Glucono-1,5-lactone + Ubiquinol (R06620, EC 1.1.5.2). Catalysed by quinoprotein glucose dehydrogenase: KQ248_07860, KQ248_09485, KQ248_20125.
* O-Phospho-L-serine <=> L-Cysteine. O-Phospho-L-serine + Hydrogen sulfide <=> L-Cysteine + Orthophosphate (R07274, EC 2.5.1.47). Catalysed by cysteine synthase: cysK.
* Androsta-1,4-diene-3,17-dione <=> 9alpha-Hydroxyandrosta-1,4-diene-3,17-dione. Androsta-1,4-diene-3,17-dione + 2 Reduced ferredoxin + 2 H+ + Oxygen <=> 9alpha-Hydroxyandrosta-1,4-diene-3,17-dione + 2 Oxidized ferredoxin + H2O (R09860, EC 1.14.15.30). Catalysed by 3-ketosteroid 9alpha-monooxygenase subunit B: KQ248_00520.
* Thymine <=> Thymidine. Thymidine + Orthophosphate <=> Thymine + 2-Deoxy-D-ribose 1-phosphate (R01570, EC 2.4.2.2). Catalysed by purine/pyrimidine-nucleoside phosphorylase: KQ248_17200.
* dTTP <=> dTMP. dTTP + H2O <=> dTMP + Diphosphate (R11323, EC 3.6.1.9, 3.6.1.-). Catalysed by nucleoside triphosphate diphosphatase: mazG; nucleoside triphosphate pyrophosphatase: KQ248_09585.
* dTMP <=> Thymine. dTMP + H2O <=> Thymine + 2-Deoxy-D-ribose 1-phosphate (R12956, EC 3.2.2.10). Catalysed by pyrimidine/purine-5'-nucleotide nucleosidase: ppnN.
* Thymidine <=> dTMP. dTMP + H2O <=> Thymidine + Orthophosphate (R01569, EC 3.1.3.5). Catalysed by 5'-nucleotidase: KQ248_03710; 5'/3'-nucleotidase: surE.
* 7,8-Diaminononanoate <=> 8-Amino-7-(carboxyamino)nonanoate. 7,8-Diaminononanoate + CO2 <=> 8-Amino-7-(carboxyamino)nonanoate (R12933, EC 6.3.3.3). Catalysed by dethiobiotin synthetase: bioD.
* 3-Hydroxypimeloyl-CoA <=> 3-Oxopimeloyl-CoA. 3-Hydroxypimeloyl-CoA + NAD+ <=> 3-Oxopimeloyl-CoA + NADH + H+ (R05305, EC 1.1.1.35). Catalysed by 3-hydroxyacyl-CoA dehydrogenase / enoyl-CoA hydratase / 3-hydroxybutyryl-CoA epimerase / enoyl-CoA isomerase: fadB; 3-hydroxyacyl-CoA dehydrogenase: KQ248_05025.
* 3-Oxopimeloyl-CoA <=> Glutaryl-CoA. 3-Oxopimeloyl-CoA + CoA <=> Glutaryl-CoA + Acetyl-CoA (R05586, EC 2.3.1.16). Catalysed by acetyl-CoA acyltransferase: KQ248_17820, fadA.
* Biotin <=> Biotinyl-5'-AMP. ATP + Biotin <=> Diphosphate + Biotinyl-5'-AMP (R01074, EC 6.3.4.15). Catalysed by BirA family transcriptional regulator, biotin operon repressor / biotin---[acetyl-CoA-carboxylase] ligase: birA (KQ248_00955).
* Biotinyl-5'-AMP <=> Holo-[carboxylase]. Biotinyl-5'-AMP + Apo-[carboxylase] <=> AMP + Holo-[carboxylase] (R05145, EC 6.3.4.15). Catalysed by BirA family transcriptional regulator, biotin operon repressor / biotin---[acetyl-CoA-carboxylase] ligase: birA.
* (S)-Ureidoglycolate <=> Urea. (S)-Ureidoglycolate <=> Glyoxylate + Urea (R00776, EC 4.3.2.3). Catalysed by ureidoglycolate lyase: KQ248_10630.
* Urea <=> Urea-1-carboxylate. ATP + Urea + HCO3- <=> ADP + Orthophosphate + Urea-1-carboxylate (R00774, EC 6.3.4.6). Catalysed by urea/guanidine carboxylase: uca (KQ248_15175).
* Urea-1-carboxylate <=> CO2. Urea-1-carboxylate + H2O <=> 2 CO2 + 2 Ammonia (R00005, EC 3.5.1.54). Catalysed by allophanate hydrolase: atzF (KQ248_15170).
* Urea <=> HCO3-. Urea + 2 H2O <=> HCO3- + 2 Ammonia (R13420, EC 3.5.1.5). Catalysed by urease subunit alpha: ureC (KQ248_07940); urease subunit beta: KQ248_07945; urease subunit gamma: ureA (KQ248_07955).
* HCO3- <=> CO2. HCO3- + H+ <=> CO2 + H2O (R10092, EC 4.2.1.1). Catalysed by carbonic anhydrase: KQ248_02730, can (KQ248_10200); carbonic anhydrase: KQ248_02360.
* alpha-Maltose 1-phosphate <=> Amylose. alpha-Maltose 1-phosphate + Amylose(n) <=> Orthophosphate + Amylose(n+2) (R09994, EC 2.4.99.16). Catalysed by starch synthase (maltosyl-transferring): KQ248_15990.
* Starch <=> Dextrin. Starch <=> Dextrin + Maltose (R02112, EC 3.2.1.1). Catalysed by alpha-amylase: KQ248_18670; maltose alpha-D-glucosyltransferase / alpha-amylase: KQ248_01740, treS (KQ248_15985).
* Starch <=> Cyclomaltodextrin (R11260, EC 2.4.1.19). Catalysed by cyclomaltodextrin glucanotransferase: KQ248_18685.
* Maltodextrin <=> Maltose. Maltodextrin + H2O <=> Maltose (R11262, EC 3.2.1.1). Catalysed by alpha-amylase: KQ248_18670; maltose alpha-D-glucosyltransferase / alpha-amylase: KQ248_01740, treS.
* Maltose <=> D-Glucose. Maltose + H2O <=> 2 D-Glucose (R00028, EC 3.2.1.20). Catalysed by alpha-glucosidase: KQ248_01735, KQ248_18635.
* Maltose <=> alpha,alpha-Trehalose (R01557, EC 5.4.99.16). Catalysed by maltose alpha-D-glucosyltransferase / alpha-amylase: KQ248_01740, treS.
* Maltose <=> D-Glucose. Amylose + n D-Glucose <=> n Maltose (R05196, EC 2.4.1.25). Catalysed by 4-alpha-glucanotransferase: malQ.
* S-Adenosyl-L-homocysteine <=> S-Inosyl-L-homocysteine. S-Adenosyl-L-homocysteine + H2O <=> S-Inosyl-L-homocysteine + Ammonia (R00193, EC 3.5.4.28). Catalysed by 5-methylthioadenosine/S-adenosylhomocysteine deaminase: KQ248_17255.
* Tetrahydrobiopterin <=> 4a-Hydroxytetrahydrobiopterin. L-Phenylalanine + Tetrahydrobiopterin + Oxygen <=> L-Tyrosine + 4a-Hydroxytetrahydrobiopterin (R07211, EC 1.14.16.1). Catalysed by phenylalanine-4-hydroxylase: phhA.
* 4a-Hydroxytetrahydrobiopterin <=> Dihydrobiopterin. 4a-Hydroxytetrahydrobiopterin <=> Dihydrobiopterin + H2O (R04734, EC 4.2.1.96). Catalysed by 4a-hydroxytetrahydrobiopterin dehydratase: KQ248_22310.
* Tetrahydrobiopterin <=> 7,8-Dihydrobiopterin. Tetrahydrobiopterin + NADP+ <=> 7,8-Dihydrobiopterin + NADPH + H+ (R11765, EC 1.5.1.3). Catalysed by dihydrofolate reductase: KQ248_06285.
* O-Acetyl-L-serine <=> S-Sulfo-L-cysteine. O-Acetyl-L-serine + Thiosulfate <=> S-Sulfo-L-cysteine + Acetate (R03132, EC 2.5.1.144). Catalysed by S-sulfo-L-cysteine synthase (O-acetyl-L-serine-dependent): cysM (KQ248_12045).
* Naringenin <=> Naringenin 7-O-beta-D-glucoside. Naringenin 7-O-beta-D-glucoside + H2O <=> Naringenin + beta-D-Glucose (R13081, EC 3.2.1.21). Catalysed by beta-glucosidase: bglX.
* Ectoine <=> 5-Hydroxyectoine. Ectoine + 2-Oxoglutarate + Oxygen <=> 5-Hydroxyectoine + Succinate + CO2 (R08050, EC 1.14.11.55). Catalysed by ectoine hydroxylase: thpD (KQ248_02800).
* (S)-4-Hydroxymandelonitrile <=> Dhurrin. Dhurrin + H2O <=> (S)-4-Hydroxymandelonitrile + beta-D-Glucose (R10035, EC 3.2.1.21). Catalysed by beta-glucosidase: bglX.
* Reduced FMN <=> FMN. Reduced FMN + NADP+ <=> FMN + NADPH + H+ (R05706, EC 1.5.1.38). Catalysed by FMN reductase: ssuE.
* Reduced FMN <=> Dimethylbenzimidazole. Reduced FMN + Oxygen <=> Dimethylbenzimidazole + D-Erythrose 4-phosphate + H2O (R09083, EC 1.13.11.79). Catalysed by 5,6-dimethylbenzimidazole synthase: bluB (KQ248_12780).
* Reduced FMN <=> Prenylated FMNH2. Dimethylallyl phosphate + Reduced FMN <=> Prenylated FMNH2 + Orthophosphate (R11225, EC 2.5.1.129). Catalysed by flavin prenyltransferase: ubiX.
* Formaldehyde <=> Formate. Formaldehyde + NAD+ + H2O <=> Formate + NADH + H+ (R00604, EC 1.2.1.46). Catalysed by glutathione-independent formaldehyde dehydrogenase: KQ248_08300.
* S-(Hydroxymethyl)glutathione <=> S-Formylglutathione. S-(Hydroxymethyl)glutathione + NAD+ <=> S-Formylglutathione + NADH + H+ (R06983, EC 1.1.1.284). Catalysed by S-(hydroxymethyl)glutathione dehydrogenase / alcohol dehydrogenase: KQ248_08210, KQ248_19610.
* S-Formylglutathione <=> Formate. S-Formylglutathione + H2O <=> Formate + Glutathione (R00527, EC 3.1.2.12). Catalysed by S-formylglutathione hydrolase: fghA (KQ248_19605).
* D-Galacturonate <=> D-Galactaro-1,5-lactone. D-Galacturonate + NAD+ <=> D-Galactaro-1,5-lactone + NADH + H+ (R10841, EC 1.1.1.203). Catalysed by uronate dehydrogenase: KQ248_15750.
* Molybdoenzyme molybdenum cofactor <=> Guanylyl molybdenum cofactor. Molybdoenzyme molybdenum cofactor + GTP <=> Guanylyl molybdenum cofactor + Diphosphate (R11581, EC 2.7.7.77). Catalysed by molybdenum cofactor guanylyltransferase: mobA (KQ248_13555).
* Molybdoenzyme molybdenum cofactor <=> Cytidylyl molybdenum cofactor. Molybdoenzyme molybdenum cofactor + CTP <=> Cytidylyl molybdenum cofactor + Diphosphate (R11582, EC 2.7.7.76). Catalysed by molybdenum cofactor cytidylyltransferase: KQ248_00500.
* Ureidoacrylate <=> Aminoacrylate. Ureidoacrylate + H2O <=> Aminoacrylate + Carbamate (R09980, EC 3.5.1.110). Catalysed by ureidoacrylate peracid hydrolase: rutB.
* 5-Oxoproline <=> L-Glutamate. ATP + 5-Oxoproline + 2 H2O <=> ADP + Orthophosphate + L-Glutamate (R00251, EC 3.5.2.9). Catalysed by 5-oxoprolinase (ATP-hydrolysing) subunit A: KQ248_11505; 5-oxoprolinase (ATP-hydrolysing) subunit B: pxpB (KQ248_11500).
* Propanoate <=> Propanoyl-CoA. ATP + Propanoate + CoA <=> AMP + Diphosphate + Propanoyl-CoA (R00925, EC 6.2.1.1). Catalysed by acetyl-CoA synthetase: KQ248_14675, acs.
* D-Tagatose 6-phosphate <=> D-Tagatose 1,6-bisphosphate. D-Tagatose 6-phosphate + ATP <=> D-Tagatose 1,6-bisphosphate + ADP (R03236, EC 2.7.1.11). Catalysed by 6-phosphofructokinase 2: KQ248_13395.
* D-Tagatose 6-phosphate <=> D-Tagatose 1,6-bisphosphate. CTP + D-Tagatose 6-phosphate <=> CDP + D-Tagatose 1,6-bisphosphate (R03237, EC 2.7.1.11). Catalysed by 6-phosphofructokinase 2: KQ248_13395.
* D-Tagatose 6-phosphate <=> D-Tagatose 1,6-bisphosphate. UTP + D-Tagatose 6-phosphate <=> UDP + D-Tagatose 1,6-bisphosphate (R03238, EC 2.7.1.11). Catalysed by 6-phosphofructokinase 2: KQ248_13395.
* D-Tagatose 6-phosphate <=> D-Tagatose 1,6-bisphosphate. ITP + D-Tagatose 6-phosphate <=> IDP + D-Tagatose 1,6-bisphosphate (R03239, EC 2.7.1.11). Catalysed by 6-phosphofructokinase 2: KQ248_13395.
* myo-Inositol 4-phosphate <=> myo-Inositol. myo-Inositol 4-phosphate + H2O <=> myo-Inositol + Orthophosphate (R01186, EC 3.1.3.25). Catalysed by myo-inositol-1(or 4)-monophosphatase: KQ248_11260, KQ248_11675.
* Agmatine <=> N-Carbamoylputrescine. Agmatine + H2O <=> N-Carbamoylputrescine + Ammonia (R01416, EC 3.5.3.12). Catalysed by agmatine deiminase: aguA (KQ248_05140).
* N-Carbamoylputrescine <=> Putrescine. N-Carbamoylputrescine + H2O <=> Putrescine + CO2 + Ammonia (R01152, EC 3.5.1.53). Catalysed by N-carbamoylputrescine amidase: aguB (KQ248_05145).
* 4-Aminobutyraldehyde <=> 4-Aminobutanoate. 4-Aminobutyraldehyde + NAD+ + H2O <=> 4-Aminobutanoate + NADH + H+ (R02549, EC 1.2.1.-). Catalysed by 4-guanidinobutyraldehyde dehydrogenase / NAD-dependent aldehyde dehydrogenase: KQ248_05070.
* Putrescine <=> 4-Aminobutyraldehyde. Putrescine + Pyruvate <=> 4-Aminobutyraldehyde + L-Alanine (R08714, EC 2.6.1.113). Catalysed by putrescine---pyruvate transaminase: KQ248_05175.
* Carboxyspermidine <=> Spermidine. Carboxyspermidine <=> Spermidine + CO2 (R09081, EC 4.1.1.96). Catalysed by carboxynorspermidine decarboxylase: KQ248_10160.
* 3,4-Dihydroxymandelaldehyde <=> 3,4-Dihydroxyphenylethyleneglycol. 3,4-Dihydroxyphenylethyleneglycol + NAD+ <=> 3,4-Dihydroxymandelaldehyde + NADH + H+ (R04880, EC 1.1.1.1). Catalysed by S-(hydroxymethyl)glutathione dehydrogenase / alcohol dehydrogenase: KQ248_08210, KQ248_19610; alcohol dehydrogenase, propanol-preferring: adhP.
* Creatinine <=> Creatine. Creatinine + H2O <=> Creatine (R01884, EC 3.5.2.10). Catalysed by creatinine amidohydrolase: KQ248_15130.
* Creatinine <=> N-Methylhydantoin. Creatinine + H2O <=> N-Methylhydantoin + Ammonia (R02922, EC 3.5.4.21). Catalysed by cytosine/creatinine deaminase: codA; cytosine/creatinine deaminase: KQ248_17435.
* L-Glutamate 5-semialdehyde <=> L-Glutamate. L-Glutamate 5-semialdehyde + NAD+ + H2O <=> L-Glutamate + NADH + H+ (R00245, EC 1.2.1.88). Catalysed by RHH-type transcriptional regulator, proline utilization regulon repressor / proline dehydrogenase / delta 1-pyrroline-5-carboxylate dehydrogenase: putA.
* 3'-Phosphoadenylyl sulfate <=> Adenylyl sulfate. 3'-Phosphoadenylyl sulfate + H2O <=> Adenylyl sulfate + Orthophosphate (R00508, EC 3.1.3.7). Catalysed by 3'(2'), 5'-bisphosphate nucleotidase: cysQ (KQ248_05710).
* UDP-L-arabinose <=> UDP-L-arabinofuranose (R09009, EC 5.4.99.9). Catalysed by UDP-galactopyranose mutase: glf.
* sn-Glycerol 3-phosphate <=> Glycerone phosphate. sn-Glycerol 3-phosphate + NAD+ <=> Glycerone phosphate + NADH + H+ (R00842, EC 1.1.1.94). Catalysed by glycerol-3-phosphate dehydrogenase (NAD(P)+): KQ248_13870.
* sn-Glycerol 3-phosphate <=> Glycerone phosphate. sn-Glycerol 3-phosphate + NADP+ <=> Glycerone phosphate + NADPH + H+ (R00844, EC 1.1.1.94). Catalysed by glycerol-3-phosphate dehydrogenase (NAD(P)+): KQ248_13870.
* sn-Glycerol 3-phosphate <=> Glycerol. ATP + Glycerol <=> ADP + sn-Glycerol 3-phosphate (R00847, EC 2.7.1.30). Catalysed by glycerol kinase: glpK (KQ248_11755).
* sn-Glycerol 3-phosphate <=> Glycerone phosphate. sn-Glycerol 3-phosphate + FAD <=> Glycerone phosphate + FADH2 (R00848, EC 1.1.5.3). Catalysed by glycerol-3-phosphate dehydrogenase: glpD (KQ248_11745).
* sn-Glycerol 3-phosphate <=> 1-Acyl-sn-glycerol 3-phosphate. Acyl phosphate + sn-Glycerol 3-phosphate <=> 1-Acyl-sn-glycerol 3-phosphate + Orthophosphate (R12241, EC 2.3.1.275). Catalysed by acyl phosphate:glycerol-3-phosphate acyltransferase: plsY (KQ248_01225).
* 1,2-Diacyl-sn-glycerol <=> Phosphatidate. ATP + 1,2-Diacyl-sn-glycerol <=> ADP + Phosphatidate (R02240, EC 2.7.1.107). Catalysed by diacylglycerol kinase (ATP): KQ248_00545.
* 3-(Methylthio)propanoate <=> 1,2-Dihydroxy-5-(methylthio)pent-1-en-3-one. 1,2-Dihydroxy-5-(methylthio)pent-1-en-3-one + Oxygen <=> 3-(Methylthio)propanoate + Formate + CO (R07363, EC 1.13.11.53). Catalysed by 1,2-dihydroxy-3-keto-5-methylthiopentene dioxygenase: KQ248_16915.
* Phytic acid <=> D-myo-Inositol 1,2,4,5,6-pentakisphosphate. Phytic acid + H2O <=> D-myo-Inositol 1,2,4,5,6-pentakisphosphate + Orthophosphate (R03371, EC 3.1.3.8). Catalysed by 3-phytase: KQ248_18780.
* Ethanolamine <=> Acetaldehyde. Ethanolamine <=> Acetaldehyde + Ammonia (R00749, EC 4.3.1.7). Catalysed by ethanolamine ammonia-lyase large subunit: KQ248_08835; ethanolamine ammonia-lyase small subunit: eutC (KQ248_08830).
* CDP-diacylglycerol <=> Phosphatidylglycerophosphate. CDP-diacylglycerol + sn-Glycerol 3-phosphate <=> CMP + Phosphatidylglycerophosphate (R01801, EC 2.7.8.5). Catalysed by CDP-diacylglycerol---glycerol-3-phosphate 3-phosphatidyltransferase: pgsA (KQ248_15685).
* Phosphatidylglycerophosphate <=> Phosphatidylglycerol. Phosphatidylglycerophosphate + H2O <=> Phosphatidylglycerol + Orthophosphate (R02029, EC 3.1.3.27). Catalysed by phosphatidylglycerophosphatase A: KQ248_08680.
* Cardiolipin <=> Phosphatidylglycerol. 2 Phosphatidylglycerol <=> Cardiolipin + Glycerol (R07390, EC 2.7.8.-). Catalysed by cardiolipin synthase A/B: clsB (KQ248_15970), KQ248_21075.
* Cardiolipin <=> Phosphatidylglycerol. Phosphatidylglycerol + Phosphatidylethanolamine <=> Cardiolipin + Ethanolamine (R11062, EC 2.7.8.-). Catalysed by cardiolipin synthase C: KQ248_01790, KQ248_17150.
* D-Glucose 6-phosphate <=> D-Glucose. ATP + D-Glucose <=> ADP + D-Glucose 6-phosphate (R00299, EC 2.7.1.2). Catalysed by glucokinase: KQ248_17345.
* D-Glucose 6-phosphate <=> D-Fructose 6-phosphate (R00771, EC 5.3.1.9). Catalysed by glucose-6-phosphate isomerase: pgi.
